One subsystem of SRR9220801.asm1 (Gibbons-Lab/2021_microbiome_course_data), a genome-scale metabolic model of an organism or community that the file does not name: 7 reactions and 6 genes.
The model file names no subsystems; reactions are grouped by the subsystem or pathway that their identifiers have in BiGG, VMH, KEGG or MetaCyc, so a group may be only a fragment of its pathway.

- ATP + Coenzyme A + Hexadecanoate (n-C16:0) -> AMP + Palmitoyl-CoA (n-C16:0CoA) + Diphosphate in the cytosol. Fatty acid  CoA ligase  hexadecanoate (EC 6.2.1.3), encoded by k141_162_1 or k141_216_22 or k141_275_17 or k141_76_140 or k141_76_34.
- ATP + Coenzyme A + Hexadecenoate (n-C16:1) -> AMP + Hexadecenoyl-CoA (n-C16:1CoA) + Diphosphate in the cytosol. Fatty acid  CoA ligase  hexadecenoate, encoded by k141_162_1 or k141_216_22 or k141_275_17 or k141_76_140 or k141_76_34.
- ATP + Coenzyme A + Octadecanoate (n-C18:0) -> AMP + Diphosphate + Stearoyl-CoA (n-C18:0CoA) in the cytosol. Fatty acid  CoA ligase  octadecanoate (EC 6.2.1.3), encoded by k141_162_1 or k141_216_22 or k141_275_17 or k141_76_34.
- ATP + Coenzyme A + Octadecenoate (n-C18:1) -> AMP + Octadecenoyl-CoA (n-C18:1CoA) + Diphosphate in the cytosol. Fatty acid  CoA ligase  octadecenoate, encoded by k141_162_1 or k141_216_22 or k141_262_9 or k141_275_17 or k141_76_140 or k141_76_34.
- ATP + Coenzyme A + Vaccenic acid -> AMP + Diphosphate + Vaccenyl coenzyme A in the cytosol. Fatty-acid--CoA ligase, encoded by k141_76_34.
- ATP + Coenzyme A + Linoleic acid (all cis C18:2) n-6 -> AMP + Linoleic coenzyme A + Diphosphate in the cytosol. Linoleic acid:CoA ligase (AMP-forming) (EC 6.2.1.3), encoded by k141_162_1 or k141_216_22 or k141_275_17 or k141_76_34.
- ATP + Coenzyme A + Octanoate (n-C8:0) -> AMP + Octanoyl-CoA (n-C8:0CoA) + Diphosphate in the cytosol. Fatty-acid--CoA ligase (octanoate) (EC 6.2.1.3), encoded by k141_162_1 or k141_216_22 or k141_275_17 or k141_76_34.

Genes: k141_162_1, k141_216_22, k141_275_17, k141_76_140, k141_76_34, k141_262_9

Subsystem: Fatty acid activation